Pathway: Nucleotide excision repair - Methanosphaera sp. BMS
KEGG pathway metb03420
Organism: Methanosphaera sp. BMS (Prokaryotes > Archaea > Methanobacteriota > Methanosphaera)
The steps and any description are KEGG's general ones. This genome's genes are matched to them by orthology.
Only part of this genome's gene assignments is listed here.
Class: Genetic Information Processing > Replication and repair

Genes:
* AW729_00945: hypothetical protein [K03657; EC 5.6.2.4]
* AW729_01470: hypothetical protein [K03657; EC 5.6.2.4]
* AW729_06495: hypothetical protein [K03657; EC 5.6.2.4]
* AW729_01990: excinuclease ABC subunit A [K03701]
* AW729_04255: ABC-ATPase UvrA [K03701]
* AW729_04250: excinuclease ABC subunit B [K03702]
* AW729_04240: excinuclease ABC subunit C [K03703]
* AW729_07660: DNA polymerase [K04802]
* AW729_07960: hypothetical protein [K07466]
